SRR9219897.asm1 (Gibbons-Lab/2021_microbiome_course_data): Fructose and mannose metabolism
Organism: an organism or community that the file does not name
7 reactions and 12 genes.
The model file names no subsystems; reactions are grouped by the subsystem or pathway that their identifiers have in BiGG, VMH, KEGG or MetaCyc, so a group may be only a fragment of its pathway.

1. CD6P
   CTP + D-Fructose 6-phosphate => CDP + D-Fructose 1,6-bisphosphate + H+  (cytosol)
   Genes: k141_76_2

2. D Fructose 1 phosphate D glyceraldehyde 3 phosphate lyase (FBA2), EC 4.1.2.13
   D-Fructose 1-phosphate <=> Dihydroxyacetone phosphate + D-Glyceraldehyde  (cytosol)
   Genes: k141_1616_6 or k141_565_10 or k141_82_1 or k141_941_1

3. ID6P
   D-Fructose 6-phosphate + ITP => D-Fructose 1,6-bisphosphate + H+ + IDP  (cytosol)
   Genes: k141_76_2

4. Mannose 1 phosphate guanylyltransferase (MAN1PT), EC 2.7.7.13
   GTP + H+ + D-Mannose 1-phosphate => GDP-D-mannose + Diphosphate  (cytosol)
   Genes: k141_1514_10 or k141_254_20

5. L-rhamnose transport via proton symport (RMNt)
   H+ [extracellular space] + L-Rhamnose [extracellular space] => H+ [cytosol] + L-Rhamnose [cytosol]
   Genes: k141_1359_18

6. D sorbitol dehydrogenase  D fructose producing (SBTD_D2), EC 1.1.1.14, 1.1.1.15
   NAD+ + D-Sorbitol => D-Fructose + H+ + NADH  (cytosol)
   Genes: k141_1506_69 or k141_182_11 or k141_242_4 or k141_767_18

7. UTP:D-fructose-6-phosphate 1-phosphotransferase EC:2.7.1.11 (r0191)
   D-Fructose 6-phosphate + UTP => D-Fructose 1,6-bisphosphate + H+ + UDP  (cytosol)
   Genes: k141_76_2